EMBL GEMs Arcobacter faecis AF1078: Tyrosine, Tryptophan, and Phenylalanine Metabolism
Organism: Arcobacter faecis AF1078
19 reactions and 22 genes.
The model file names no subsystems; reactions are grouped by the subsystem or pathway that their identifiers have in BiGG, VMH, KEGG or MetaCyc, so a group may be only a fragment of its pathway.

reaction | equation | compartment | EC | gene rule | PMID
DDPA: 3-deoxy-D-arabino-heptulosonate 7-phosphate synthetase | D-Erythrose 4-phosphate + H2O + Phosphoenolpyruvate => 2-Dehydro-3-deoxy-D-arabino-heptonate 7-phosphate + Phosphate | cytosol | 2.5.1.54 | WP_026805029.1 | -
DHQS: 3-dehydroquinate synthase | 2-Dehydro-3-deoxy-D-arabino-heptonate 7-phosphate => 3-Dehydroquinate + Phosphate | cytosol | 4.2.3.4 | WP_026807012.1 | -
DHQTi: 3-dehydroquinate dehydratase, irreversible | 3-Dehydroquinate => 3-Dehydroshikimate + H2O | cytosol | 4.2.1.10 | WP_026806011.1 | -
SHK3Dr: Shikimate dehydrogenase | 3-Dehydroshikimate + H+ + NADPH <=> NADP+ + Shikimate | cytosol | 1.1.1.282 | WP_026805477.1 | -
SHKK: Shikimate kinase | ATP + Shikimate => ADP + H+ + Shikimate 5-phosphate | cytosol | 2.7.1.71 | WP_026805231.1 | -
PSCVT: 3-phosphoshikimate 1-carboxyvinyltransferase | Phosphoenolpyruvate + Shikimate 5-phosphate <=> 5-O-(1-Carboxyvinyl)-3-phosphoshikimate + Phosphate | cytosol | 2.5.1.19 | WP_026806638.1 | -
CHORS: Chorismate synthase | 5-O-(1-Carboxyvinyl)-3-phosphoshikimate => Chorismate + Phosphate | cytosol | 4.2.3.5 | WP_026806206.1 | -
ANS: Anthranilate synthase | Chorismate + L-Glutamine => Anthranilate + L-Glutamate + H+ + Pyruvate | cytosol | 4.1.3.27 | WP_026805314.1 or (WP_026805314.1 and WP_026806593.1) | -
ANPRT: Anthranilate phosphoribosyltransferase | Anthranilate + 5-Phospho-alpha-D-ribose 1-diphosphate => Diphosphate + N-(5-Phospho-D-ribosyl)anthranilate | cytosol | 2.4.2.18 | WP_026805314.1 or WP_026806977.1 | -
PRAIi: Phosphoribosylanthranilate isomerase (irreversible) | N-(5-Phospho-D-ribosyl)anthranilate => 1-(2-Carboxyphenylamino)-1-deoxy-D-ribulose 5-phosphate | cytosol | 5.3.1.24 | WP_026805451.1 | -
IGPS: Indole-3-glycerol-phosphate synthase | 1-(2-Carboxyphenylamino)-1-deoxy-D-ribulose 5-phosphate + H+ => C'-(3-Indolyl)-glycerol 3-phosphate + CO2 + H2O | cytosol | 4.1.1.48 | WP_026805400.1 | -
TRPS1: Tryptophan synthase (indoleglycerol phosphate) | C'-(3-Indolyl)-glycerol 3-phosphate + L-Serine => Glyceraldehyde 3-phosphate + H2O + L-Tryptophan | cytosol | 4.2.1.20 | WP_026806108.1 or (WP_026805326.1 and WP_026806108.1) or (WP_026806108.1 and WP_026806580.1) | -
TRPS3: Tryptophan synthase (indoleglycerol phosphate) | C'-(3-Indolyl)-glycerol 3-phosphate => Glyceraldehyde 3-phosphate + Indole | cytosol | 4.2.1.20 | WP_026806108.1 | -
TRPS2: Tryptophan synthase (indole) | Indole + L-Serine => H2O + L-Tryptophan | cytosol | 4.2.1.20 | WP_026805326.1 or WP_026806580.1 | -
PHETA1: Phenylalanine transaminase | 2-Oxoglutarate + L-Phenylalanine <=> L-Glutamate + Phenylpyruvate | cytosol | 2.6.1.9 | WP_026804902.1 or WP_026805789.1 or WP_026806023.1 or WP_026806614.1 or WP_026806671.1 | -
TYRTA: Tyrosine transaminase | 2-Oxoglutarate + L-Tyrosine <=> 3-(4-Hydroxyphenyl)pyruvate + L-Glutamate | cytosol | 2.6.1.1, 2.6.1.5, 2.6.1.57 | WP_026805789.1 or WP_026806023.1 or WP_026806614.1 or WP_026806671.1 | -
CHORM: Chorismate mutase | Chorismate => Prephenate | cytosol | 5.4.99.5 | WP_026806672.1 | -
PPND: Prephenate dehydrogenase | NAD+ + Prephenate => 3-(4-Hydroxyphenyl)pyruvate + CO2 + NADH | cytosol | 1.3.1.12 | WP_026805639.1 | -
PPNDH: Prephenate dehydratase | H+ + Prephenate => CO2 + H2O + Phenylpyruvate | cytosol | 4.2.1.91 | WP_026806672.1 | -